One subsystem of Path2Models BMID000000142173, a genome-scale metabolic model of Riemerella anatipestifer RA-CH-2: 7 reactions and 5 genes.
The model assigns no subsystems; reactions are grouped by the KEGG pathway of their KEGG reaction, so a group may be only a fragment of its pathway. Arrows are two-way because the pipeline did not curate directions.

- Thiamin triphosphate + ADP ⇌ ATP + Thiamine diphosphate in the intracellular. ATP:thiamine-diphosphate phosphotransferase (EC 2.7.4.15, 2.7.6.2), encoded by G148_1887. KEGG R00616.
- ATP + thiamine(1+) monophosphate(2-) ⇌ ADP + Thiamine diphosphate in the intracellular. ATP:thiamin-phosphate phosphotransferase (EC 2.7.4.16), encoded by G148_0279. KEGG R00617.
- H(+) + AMP + Thiamine diphosphate ⇌ ATP + Thiamine in the intracellular. ATP:thiamine diphosphotransferase (EC 2.7.6.2), encoded by G148_1887. KEGG R00619.
- H2O + Thiamine diphosphate ⇌ H(+) + thiamine(1+) monophosphate(2-) + phosphate in the intracellular. Thiamin diphosphate phosphohydrolase (EC 3.6.1.15), encoded by G148_0279. KEGG R00615.
- H(+) + 2-Methyl-4-amino-5-hydroxymethylpyrimidine diphosphate + 4-methyl-5-(2-phosphonatooxyethyl)thiazole(2-) ⇌ diphosphate(3-) + thiamine(1+) monophosphate(2-) in the intracellular. 2-methyl-4-amino-5-hydroxymethylpyrimidine-diphosphate:4-methyl-5-(2-phosphoethyl)-thiazole 2-methyl-4-aminopyridine-5-methenyltransferase (EC 2.5.1.3), encoded by G148_1134. KEGG R03223.
- Thiamin triphosphate + H2O ⇌ H(+) + Thiamine diphosphate + phosphate in the intracellular. Thiamin-triphosphate phosphohydrolase (EC 3.6.1.28), encoded by G148_1887. KEGG R00618.
- L-cysteine zwitterion + [Enzyme]-cysteine ⇌ L-alanine zwitterion + [Enzyme]-S-sulfanylcysteine in the intracellular. L-cysteine:[ThiI] sulfurtransferase (EC 2.8.1.7), encoded by G148_0223 or G148_1140. KEGG R07460.

Subsystem: Thiamine metabolism